Path2Models BMID000000142334: Lipopolysaccharide biosynthesis
Organism: Shigella flexneri serotype X (strain 2002017)
21 reactions and 17 genes.
The model assigns no subsystems; reactions are grouped by the KEGG pathway of their KEGG reaction, so a group may be only a fragment of its pathway. Arrows are two-way because the pipeline did not curate directions.

1. UDPglucose:lipopolysaccharide glucosyltransferase (MNXR59304_i), EC 2.4.1.-, 2.4.1.58
   UDP + D-glucosyllipopolysaccharide <=> 1-acyl-sn-glycero-3-phosphoserine + UDP-D-glucose(2-)  (intracellular)
   Genes: SFxv_3993

2. D-glycero-beta-D-manno-heptose-7-phosphate aldose-ketose-isomerase (MNXR4759_i), EC 5.3.1.28
   sedoheptulose 7-phosphate(2-) <=> D-glycero-beta-D-manno-heptose 7-phosphate  (intracellular)
   Genes: SFxv_0289

3. ATP:D-glycero-beta-D-manno-heptose 7-phosphate 1-phosphotransferase (MNXR2785_i), EC 2.7.1.167
   H(+) + D-glycero-beta-D-manno-heptose 1,7-bisphosphate + ADP <=> D-glycero-beta-D-manno-heptose 7-phosphate + ATP  (intracellular)
   Genes: SFxv_3397

4. D-glycero-beta-D-manno-heptose 1,7-bisphosphate 7-phosphohydrolase (MNXR2786_i), EC 3.1.3.82
   D-glycero-beta-D-manno-heptose 1,7-bisphosphate + H2O <=> D-glycero-beta-D-manno-heptose 1-phosphate + phosphate  (intracellular)
   Genes: SFxv_0201

5. ATP:D-glycero-beta-D-manno-heptose 1-phosphate adenylyltransferase (MNXR55602_i), EC 2.7.7.70
   H(+) + D-glycero-beta-D-manno-heptose 1-phosphate + ATP <=> diphosphate(3-) + ADP-D-glycero-D-manno-heptose(2-)  (intracellular)
   Genes: SFxv_3397

6. ADP-D-glycero-D-manno-heptose 6-epimerase (MNXR55011_i), EC 5.1.3.20
   ADP-D-glycero-D-manno-heptose(2-) <=> ADP-L-glycero-beta-D-manno-heptose  (intracellular)
   Genes: SFxv_3988

7. CTP:3-deoxy-D-manno-octulosonate cytidylyltransferase (MNXR3174_i), EC 2.7.7.38
   H(+) + diphosphate(3-) + CMP-3-deoxy-D-manno-octulosonate <=> CTP(3-) + 3-deoxy-D-manno-octulosonate  (intracellular)
   Genes: SFxv_0989

8. 3-Deoxy-D-manno-octulosonate-8-phosphate 8-phosphohydrolase (MNXR3175_i), EC 3.1.3.45
   phosphate + 3-deoxy-D-manno-octulosonate <=> 8-phosphonato-3-deoxy-D-manno-oct-2-ulosonate(3-) + H2O  (intracellular)
   Genes: SFxv_3551

9. phosphoenolpyruvate:D-arabinose-5-phosphate C-(1-carboxyvinyl)transferase (phosphate-hydrolysing, 2-carboxy-2-oxoethyl-forming) (MNXR3176_i), EC 2.5.1.55, 4.1.2.16
   D-arabinose 5-phosphate + H2O + phosphoenolpyruvate <=> 8-phosphonato-3-deoxy-D-manno-oct-2-ulosonate(3-) + phosphate  (intracellular)
   Genes: SFxv_1390

10. R05075 (MNXR26675_i), EC 2.3.1.-
   holo-[acyl-carrier protein] + Kdo2-lipid A(6-) <=> (KDO)2-(lauroyl)-lipid IVA + myristoyl-[acyl-carrier protein]  (intracellular)
   Genes: SFxv_2089

11. R05146 (MNXR37169_i), EC 2.3.1.-
   (KDO)2-(lauroyl)-lipid IVA + holo-[acyl-carrier protein] <=> a dodecanoyl-[acp] + (KDO)2-lipid IVA  (intracellular)
   Genes: SFxv_1207

12. CMP-3-deoxy-D-manno-oct-2-ulosonate:(KDO)-lipid IVA 3-deoxy-D-manno-oct-2-ulosonate transferase (MNXR3620_i), EC 2.4.99.13
   H(+) + CMP + (KDO)2-lipid IVA <=> (KDO)-lipid IVA + CMP-3-deoxy-D-manno-octulosonate  (intracellular)
   Genes: SFxv_4001

13. CMP-3-deoxy-D-manno-oct-2-ulosonate:lipid IVA 3-deoxy-D-manno-oct-2-ulosonate transferase (MNXR3619_i), EC 2.4.99.12
   H(+) + (KDO)-lipid IVA + CMP <=> lipid IVA(4-) + CMP-3-deoxy-D-manno-octulosonate  (intracellular)
   Genes: SFxv_4001

14. ATP:2,3,2',3'-tetrakis(3-hydroxytetradecanoyl)-D-glucosaminyl-beta-D-1,6-glucosaminyl-alpha-phosphate 4-O'-phosphotransferase (MNXR5010_i), EC 2.7.1.130
   H(+) + lipid IVA(4-) + ADP <=> lipid A disaccharide + ATP  (intracellular)
   Genes: SFxv_0986

15. UDP-2,3-bis(3-hydroxytetradecanoyl)glucosamine:2,3-bis-(3-hydroxytetradecanoyl)-alpha-D-glucosaminyl-1-phosphate 2,3-bis(3-hydroxytetradecanoyl)-glucosaminyltransferase (MNXR55674_i), EC 2.4.1.182
   H(+) + lipid A disaccharide + UDP <=> UDP-2,3-bis(3-hydroxytetradecanoyl)-D-glucosamine(2-) + lipid X(2-)  (intracellular)
   Genes: SFxv_0182

16. UDP-2,3-bis[(3R)-3-hydroxymyristoyl]-alpha-D-glucosamine 2,3-bis[(3R)-3-hydroxymyristoyl]-beta-D-glucosaminyl 1-phosphate phosphohydrolase (MNXR5314_i), EC 3.6.1.54
   2 H(+) + lipid X(2-) + UMP(2-) <=> UDP-2,3-bis(3-hydroxytetradecanoyl)-D-glucosamine(2-) + H2O  (intracellular)
   Genes: SFxv_0502

17. (3R)-3-hydroxymyristoyl-[acyl-carrier protein]:UDP-3-O-[(3R)-3-hydroxymyristoyl]-alpha-D-glucosamine N-acetyltransferase (MNXR36061_i), EC 2.3.1.191
   UDP-2,3-bis(3-hydroxytetradecanoyl)-D-glucosamine(2-) + holo-[acyl-carrier protein] <=> (3R)-3-Hydroxytetradecanoyl-[acyl-carrier protein] + UDP-3-O-[(3R)-3-hydroxytetradecanoyl]-D-glucosamine(1-)  (intracellular)
   Genes: SFxv_0179

18. (R)-3-Hydroxytetradecanoly-[acyl-carrier-protein]:UDP-N-acetyl-glucosamine 3-O-(3-hydroxytetradecanoyl)transferase (MNXR36064_i), EC 2.3.1.129
   UDP-3-O-[(3R)-3-hydroxytetradecanoyl]-N-acetyl-alpha-D-glucosamine + holo-[acyl-carrier protein] <=> (3R)-3-Hydroxytetradecanoyl-[acyl-carrier protein] + UDP-N-acetyl-alpha-D-glucosamine(2-)  (intracellular)
   Genes: SFxv_0181

19. UDP-3-O-[(3R)-3-hydroxymyristoyl]-N-acetylglucosamine amidohydrolase (MNXR56025_i), EC 3.5.1.108
   H2O + UDP-3-O-[(3R)-3-hydroxytetradecanoyl]-N-acetyl-alpha-D-glucosamine <=> UDP-3-O-[(3R)-3-hydroxytetradecanoyl]-D-glucosamine(1-) + acetate  (intracellular)
   Genes: SFxv_0098

20. D-glycero-alpha-D-manno-heptose 1,7-bisphosphate 7-phosphohydrolase (MNXR9056_i), EC 3.1.3.83
   H2O + D-glycero-alpha-D-manno-heptose 1,7-bisphosphate <=> D-glycero-alpha-D-manno-heptose 1-phosphate + phosphate  (intracellular)
   Genes: SFxv_0201

21. D-glycero-alpha-D-manno-heptose 7-phosphate aldose-ketose-isomerase (MNXR19003_i), EC 5.3.1.28
   sedoheptulose 7-phosphate(2-) <=> D-glycero-alpha-D-manno-heptose 7-phosphate  (intracellular)
   Genes: SFxv_0289